One subsystem of reduced_model_S28 (LewisLabUCSD/iCHO3K), a genome-scale metabolic model of an organism or community that the file does not name: 12 reactions and 2 genes.

reaction | equation | compartment | EC | gene rule | PMID
biotinidase (biotin), nuclear | h2o + biocyt c -> biotin + l-lysinium(1+) | nucleus | 3.5.1.12 | Btd | -
biotinidase (biotin), extracellular | h2o + biocyt c -> l-lysinium(1+) + biotin | extracellular space | 3.5.1.12 | Btd | -
proteolysis of apoC-Lys-btn | h2o + holocarboxylase (biotin covalent bound to lys residue of apoc) -> biocyt c + apocarboxlase (no lys residue) | cytosol | - | - | -
Apocarboxylase formation | l-lysinium(1+) + apocarboxlase (no lys residue) -> proton + h2o + apocarboxylase (lys residue) | cytosol | - | - | -
holocarboxylase synthestase (biotin protein ligase) | apocarboxylase (lys residue) + biotinyl 5 amp c20h27n7o9ps -> amp c10h12n5o7p + proton + holocarboxylase (biotin covalent bound to lys residue of apoc) | cytosol | - | Hlcs | -
biotinidase (biotin) | h2o + biocyt c -> l-lysinium(1+) + biotin | cytosol | 3.5.1.12 | Btd | -
biotin-[acetyl-CoA-carboxylase] ligase | atp c10h12n5o13p3 + proton + biotin -> diphosphate + biotinyl 5 amp c20h27n7o9ps | cytosol | 6.2.1.11, 6.3.4.10, 6.3.4.11 | Hlcs | -
proteolysis of apoC-Lys-btn, mitochondrial | h2o + holocarboxylase (biotin covalent bound to lys residue of apoc) -> apocarboxlase (no lys residue) + biocyt c | mitochondrion | - | - | -
Apocarboxylase formation, mitochondrial | l-lysinium(1+) + apocarboxlase (no lys residue) -> h2o + proton + apocarboxylase (lys residue) | mitochondrion | - | - | -
holocarboxylase synthestase (biotin protein ligase), mitochondrial | apocarboxylase (lys residue) + biotinyl 5 amp c20h27n7o9ps -> proton + amp c10h12n5o7p + holocarboxylase (biotin covalent bound to lys residue of apoc) | mitochondrion | - | Hlcs | -
biotinidase (biotin), mitochondrial | h2o + biocyt c -> biotin + l-lysinium(1+) | mitochondrion | 3.5.1.12 | Btd | -
biotin-[acetyl-CoA-carboxylase] ligase, mitochondrial | proton + atp c10h12n5o13p3 + biotin -> diphosphate + biotinyl 5 amp c20h27n7o9ps | mitochondrion | 6.2.1.11, 6.3.4.10, 6.3.4.11 | Hlcs | -

Subsystem: BIOTIN METABOLISM